Transport [c, lp] in Saccharomyces cerevisiae S288C
Subsystem of The Consensus Genome-Scale Metabolic Model of Yeast (saranicolesousa/S4WC), a genome-scale metabolic model of Saccharomyces cerevisiae S288C. It holds 34 reactions.

reaction | equation | compartment | EC | gene rule | PMID
ergosterol transport | ergosterol [cytoplasm] <=> ergosterol [lipid particle] | several | - | - | -
H+ diffusion | H+ [cytoplasm] <=> H+ [lipid particle] | several | - | - | -
coenzyme A: cytoplasm to LP | coenzyme A [cytoplasm] <=> coenzyme A [lipid particle] | several | - | - | 22672422
hexadecanoate (n-C16:0) transport, cytoplasm-lipid particle | palmitate [cytoplasm] <=> palmitate [lipid particle] | several | - | - | -
hexadecenoate (n-C16:1) transport, cytoplasm-lipid particle | palmitoleate [cytoplasm] <=> palmitoleate [lipid particle] | several | - | - | -
octadecanoate (n-C18:0) transport, cytoplasm-lipid particle | stearate [cytoplasm] <=> stearate [lipid particle] | several | - | - | -
octadecenoate (n-C18:1) transport, cytoplasm-lipid particle | oleate [cytoplasm] <=> oleate [lipid particle] | several | - | - | -
lauroyl-CoA transport, cytoplasm-lipid particle | lauroyl-CoA [cytoplasm] <=> lauroyl-CoA [lipid particle] | several | - | - | -
myristoyl-CoA transport, cytoplasm-lipid particle | myristoyl-CoA [cytoplasm] <=> myristoyl-CoA [lipid particle] | several | - | - | -
palmitoyl-CoA transport, cytoplasm-lipid particle | palmitoyl-CoA [cytoplasm] <=> palmitoyl-CoA [lipid particle] | several | - | - | -
palmitoleoyl-CoA transport, cytoplasm-lipid particle | palmitoleoyl-CoA(4-) [cytoplasm] <=> palmitoleoyl-CoA(4-) [lipid particle] | several | - | - | -
stearoyl-CoA transport, cytoplasm-lipid particle | stearoyl-CoA [cytoplasm] <=> stearoyl-CoA [lipid particle] | several | - | - | -
oleoyl-CoA transport, cytoplasm-lipid particle | oleoyl-CoA [cytoplasm] <=> oleoyl-CoA [lipid particle] | several | - | - | -
glycerol 3-phosphate transport, cytoplasm-lipid particle | glycerol 3-phosphate [cytoplasm] <=> glycerol 3-phosphate [lipid particle] | several | - | - | -
dihydroxyacetone phosphate transport, cytoplasm-lipid particle | dihydroxyacetone phosphate [cytoplasm] <=> dihydroxyacetone phosphate [lipid particle] | several | - | - | -
NADPH transport, cytoplasm-lipid particle | NADPH [cytoplasm] <=> NADPH [lipid particle] | several | - | - | -
NADP(+) transport, cytoplasm-lipid particle | NADP(+) [cytoplasm] <=> NADP(+) [lipid particle] | several | - | - | -
ATP transport, cytoplasm-lipid particle | ATP [cytoplasm] <=> ATP [lipid particle] | several | - | - | -
AMP transport, cytoplasm-lipid particle | AMP [cytoplasm] <=> AMP [lipid particle] | several | - | - | -
diphosphate transport, cytoplasm-lipid particle | diphosphate [cytoplasm] <=> diphosphate [lipid particle] | several | - | - | -
diglyceride (1-16:0, 2-16:1) transport, cytoplasm-lipid particle | diglyceride (1-16:0, 2-16:1) [cytoplasm] <=> diglyceride (1-16:0, 2-16:1) [lipid particle] | several | - | - | -
diglyceride (1-16:1, 2-16:1) transport, cytoplasm-lipid particle | diglyceride (1-16:1, 2-16:1) [cytoplasm] <=> diglyceride (1-16:1, 2-16:1) [lipid particle] | several | - | - | -
diglyceride (1-18:0, 2-16:1) transport, cytoplasm-lipid particle | diglyceride (1-18:0, 2-16:1) [cytoplasm] <=> diglyceride (1-18:0, 2-16:1) [lipid particle] | several | - | - | -
diglyceride (1-18:1, 2-16:1) transport, cytoplasm-lipid particle | diglyceride (1-18:1, 2-16:1) [cytoplasm] <=> diglyceride (1-18:1, 2-16:1) [lipid particle] | several | - | - | -
diglyceride (1-16:0, 2-18:1) transport, cytoplasm-lipid particle | diglyceride (1-16:0, 2-18:1) [cytoplasm] <=> diglyceride (1-16:0, 2-18:1) [lipid particle] | several | - | - | -
diglyceride (1-16:1, 2-18:1) transport, cytoplasm-lipid particle | diglyceride (1-16:1, 2-18:1) [cytoplasm] <=> diglyceride (1-16:1, 2-18:1) [lipid particle] | several | - | - | -
diglyceride (1-18:0, 2-18:1) transport, cytoplasm-lipid particle | diglyceride (1-18:0, 2-18:1) [cytoplasm] <=> diglyceride (1-18:0, 2-18:1) [lipid particle] | several | - | - | -
diglyceride (1-18:1, 2-18:1) transport, cytoplasm-lipid particle | diglyceride (1-18:1, 2-18:1) [cytoplasm] <=> diglyceride (1-18:1, 2-18:1) [lipid particle] | several | - | - | -
H2O transport, cytoplasm-lipid particle | H2O [cytoplasm] <=> H2O [lipid particle] | several | - | - | -
glycerol transport, lipid particle-cytoplasm | glycerol [lipid particle] <=> glycerol [cytoplasm] | several | - | - | -
docosanoyl-CoA transport, lipid particle-cytoplasm | docosanoyl-CoA [lipid particle] <=> docosanoyl-CoA [cytoplasm] | several | - | - | -
tetracosanoyl-CoA transport, lipid particle-cytoplasm | tetracosanoyl-CoA [lipid particle] <=> tetracosanoyl-CoA [cytoplasm] | several | - | - | -
hexacosanoyl-CoA transport, lipid particle-cytoplasm | hexacosanoyl-CoA [lipid particle] <=> hexacosanoyl-CoA [cytoplasm] | several | - | - | -
farnesyl diphosphate transport | farnesyl diphosphate [cytoplasm] <=> farnesyl diphosphate [lipid particle] | several | - | - | -